One subsystem of 1341656.4 (emmamglass/PATHGENN), a genome-scale metabolic model of Francisella tularensis subsp. tularensis str. SCHU S4 substr. NR-28534: 5 reactions and 6 genes.
The model file names no subsystems; reactions are grouped by the subsystem or pathway that their identifiers have in BiGG, VMH, KEGG or MetaCyc, so a group may be only a fragment of its pathway.
The model names genes by KEGG entries, such as ftu:FTT_1391. These are probably homologs, not this organism's own genes.

1. L-Aspartate 1-Carboxy-Lyase (Beta-Alanine-Forming), EC 4.1.1.11, 4.1.1.15
   L-Aspartate + H+ => beta-Alanine + CO2  (cytosol)
   Genes: ftu:FTT_1391 or ftu:FTT_1722c

2. 3-aminopropanal:NAD+ oxidoreductase, EC 1.2.1.-, 1.2.1.19, 1.2.1.3
   3-Aminopropanal + H2O + NAD <=> NADH + 2 H+ + beta-Alanine  (cytosol)
   Genes: ftu:FTT_0552

3. Pantoate:Beta-Alanine Ligase (Amp-Forming), EC 6.3.2.1
   Pantoate + ATP + beta-Alanine => PPi + AMP + 2 H+ + PAN  (cytosol)
   Genes: ftu:FTT_1390

4. 3-Hydroxypropionyl-CoA hydro-lyase, EC 4.2.1.116, 4.2.1.17
   3-Hydroxypropanoyl-CoA <=> H2O + Acrylyl-CoA  (cytosol)
   Genes: dex:HWD60_13890

5. Propanoyl-Coa:(Acceptor) 2,3-Oxidoreductase, EC 1.3.99.3
   Acrylyl-CoA + FADH2 => FAD + Propionyl-CoA  (cytosol)
   Genes: ftu:FTT_1529

Genes: ftu:FTT_1529, ftu:FTT_1391, ftu:FTT_1722c, dex:HWD60_13890, ftu:FTT_0552, ftu:FTT_1390

Subsystem: beta-Alanine metabolism